A KEGG organism pathway
Organism: Staphylococcus aureus subsp. aureus FDAARGOS_5 (Prokaryotes > Bacteria > Bacilli > Staphylococcus)
The steps and any description are KEGG's general ones. This genome's genes are matched to them by orthology.

## Reaction sequence 1
1. Dimethylallyl diphosphate + Isopentenyl diphosphate => Geranyl diphosphate. Dimethylallyl diphosphate + Isopentenyl diphosphate <=> Diphosphate + Geranyl diphosphate (R01658, EC 2.5.1.1). Catalysed by geranylgeranyl diphosphate synthase, type II: X998_1533.
2. Geranyl diphosphate + Isopentenyl diphosphate => trans,trans-Farnesyl diphosphate. Geranyl diphosphate + Isopentenyl diphosphate <=> Diphosphate + trans,trans-Farnesyl diphosphate (R02003, EC 2.5.1.10). Catalysed by geranylgeranyl diphosphate synthase, type II: X998_1533.
3. trans,trans-Farnesyl diphosphate + Isopentenyl diphosphate => Geranylgeranyl diphosphate. trans,trans-Farnesyl diphosphate + Isopentenyl diphosphate <=> Diphosphate + Geranylgeranyl diphosphate (R02061, EC 2.5.1.29). Catalysed by geranylgeranyl diphosphate synthase, type II: X998_1533.

## Reaction sequence 2 (genes listed for only part of it)
1. Acetyl-CoA <=> Acetoacetyl-CoA. 2 Acetyl-CoA <=> CoA + Acetoacetyl-CoA (R00238, EC 2.3.1.9). Catalysed by acetyl-CoA C-acetyltransferase: X998_0411, X998_0617.
2. Acetoacetyl-CoA + Acetyl-CoA => (S)-3-Hydroxy-3-methylglutaryl-CoA. (S)-3-Hydroxy-3-methylglutaryl-CoA + CoA <=> Acetyl-CoA + H2O + Acetoacetyl-CoA (R01978, EC 2.3.3.10). Catalysed by hydroxymethylglutaryl-CoA synthase: X998_2529.
3. (S)-3-Hydroxy-3-methylglutaryl-CoA => (R)-Mevalonate. Reaction R02082. No gene is listed for this step.
4. (R)-Mevalonate => (R)-5-Phosphomevalonate. ATP + (R)-Mevalonate <=> ADP + (R)-5-Phosphomevalonate (R02245, EC 2.7.1.36). Catalysed by mevalonate kinase: mvk (X998_0631).
5. (R)-5-Phosphomevalonate => (R)-5-Diphosphomevalonate. ATP + (R)-5-Phosphomevalonate <=> ADP + (R)-5-Diphosphomevalonate (R03245, EC 2.7.4.2). Catalysed by phosphomevalonate kinase: X998_0633.
6. (R)-5-Diphosphomevalonate => Isopentenyl diphosphate. ATP + (R)-5-Diphosphomevalonate <=> ADP + Orthophosphate + Isopentenyl diphosphate + CO2 (R01121, EC 4.1.1.33). Catalysed by diphosphomevalonate decarboxylase: mvaD (X998_0632).
7. Isopentenyl diphosphate <=> Dimethylallyl diphosphate (R01123, EC 5.3.3.2). Catalysed by isopentenyl-diphosphate Delta-isomerase: X998_2330.

## Further reactions
(S)-3-Hydroxy-3-methylglutaryl-CoA <=> (R)-Mevalonate. (R)-Mevalonate + CoA + 2 NAD+ <=> (S)-3-Hydroxy-3-methylglutaryl-CoA + 2 NADH + 2 H+ (R02081, EC 1.1.1.88). Catalysed by hydroxymethylglutaryl-CoA reductase: X998_2528.
4-(Cytidine 5'-diphospho)-2-C-methyl-D-erythritol => 2-Phospho-4-(cytidine 5'-diphospho)-2-C-methyl-D-erythritol. 4-(Cytidine 5'-diphospho)-2-C-methyl-D-erythritol + ATP <=> 2-Phospho-4-(cytidine 5'-diphospho)-2-C-methyl-D-erythritol + ADP (R05634, EC 2.7.1.148). Catalysed by 4-diphosphocytidyl-2-C-methyl-D-erythritol kinase: X998_0525.
trans,trans-Farnesyl diphosphate => di-trans,poly-cis-Undecaprenyl diphosphate. trans,trans-Farnesyl diphosphate + 8 Isopentenyl diphosphate <=> di-trans,poly-cis-Undecaprenyl diphosphate + 8 Diphosphate (R06447, EC 2.5.1.31). Catalysed by undecaprenyl diphosphate synthase: X998_1261.
trans,trans-Farnesyl diphosphate => all-trans-Heptaprenyl diphosphate. trans,trans-Farnesyl diphosphate + 4 Isopentenyl diphosphate <=> all-trans-Heptaprenyl diphosphate + 4 Diphosphate (R09247, EC 2.5.1.30). Catalysed by heptaprenyl diphosphate synthase component 1: X998_1479; heptaprenyl diphosphate synthase component 2: X998_1477.

The pathway described above: Terpenoid backbone biosynthesis - Staphylococcus aureus subsp. aureus FDAARGOS_5
KEGG pathway sauf00900
Class: Metabolism > Metabolism of terpenoids and polyketides

## Modules complete in this genome
C10-C20 isoprenoid biosynthesis, bacteria (M00364)
